modelPP_Amylase (edkerk/pcSecYeastSpecies): Reactions with no subsystem (part 52 of 129)
Organism: Komagataella phaffii GS115
18092 reactions and 849 genes.

8616. PAS chr2-1 0636 M8 GLNG Golgi N linked glycosylation III sec MPoLII complex (PAS_chr2-1_0636_GLNG_Golgi_N_linked_glycosylation_III_sec_MPoLII_complex)
   6 GDP-D-mannose + PAS_chr2-1_0636_M8_GNG_G2 -> 6 GDP + PAS_chr2-1_0636_M8_GNG_G3  (Golgi)

8617. PAS chr2-1 0636 M8 GLNG Golgi N linked glycosylation II sec Mnn2pA complex (PAS_chr2-1_0636_GLNG_Golgi_N_linked_glycosylation_II_sec_Mnn2pA_complex)
   0.2 GDP-D-mannose + PAS_chr2-1_0636_M8_GNG_G3 -> 0.2 GDP + PAS_chr2-1_0636_M8_GNG_G4  (Golgi)

8618. PAS_chr2-1_0636_M8_GNG_G4 Mature (PAS_chr2-1_0636_Mature)
   PAS_chr2-1_0636_M8_GNG_G4 -> PAS_chr2-1_0636_M8_GNG_G4_mature  (Golgi)

8619. PAS chr2-1 0636 M8 GLNG Golgi N linked glycosylation II sec Mnn2pB complex (PAS_chr2-1_0636_GLNG_Golgi_N_linked_glycosylation_II_sec_Mnn2pB_complex)
   0.2 GDP-D-mannose + PAS_chr2-1_0636_M8_GNG_G3 -> 0.2 GDP + PAS_chr2-1_0636_M8_GNG_G4  (Golgi)

8620. PAS chr2-1 0636 M8 GLNG Golgi N linked glycosylation II sec Mnn2pC complex (PAS_chr2-1_0636_GLNG_Golgi_N_linked_glycosylation_II_sec_Mnn2pC_complex)
   0.2 GDP-D-mannose + PAS_chr2-1_0636_M8_GNG_G3 -> 0.2 GDP + PAS_chr2-1_0636_M8_GNG_G4  (Golgi)

8621. PAS chr2-1 0644 ERAD misfold sec Kar2p complex (PAS_chr2-1_0644_misfold_ERAD_sec_Kar2p_complex)
   7 ATP + 7 H2O + PAS_chr2-1_0644 -> 7 ADP + 7 Phosphate + 7 H+ + PAS_chr2-1_0644_misf  (endoplasmic reticulum)

8622. PAS_chr2-1_0644_ERAD2B
   PAS_chr2-1_0644_misf -> PAS_chr2-1_0644_misf_G1  (endoplasmic reticulum)

8623. PAS_chr2-1_0644_ER no real function3 (PAS_chr2-1_0644_ERAD3B)
   PAS_chr2-1_0644_misf_G1 -> PAS_chr2-1_0644_misf_G2  (endoplasmic reticulum)

8624. PAS_chr2-1_0644_ER no real function4 (PAS_chr2-1_0644_ERAD4B)
   PAS_chr2-1_0644_misf_G2 -> PAS_chr2-1_0644_misf_G3  (endoplasmic reticulum)

8625. PAS chr2-1 0644 GPImisfoldII (PAS_chr2-1_0644_ERAD5B)
   PAS_chr2-1_0644_misf_G3 -> PAS_chr2-1_0644_misf_G4  (endoplasmic reticulum)

8626. PAS_chr2-1_0644_Survaliancecplx formation of misfoled protein_Yos9p_Hrd3p_Hrd1p_Usa1p_Der1p (PAS_chr2-1_0644_ERADL_sec_Ubc6p_Ubc7p_Yos9p_Hrd1p_Hrd3p_Der1p_Usa1p_complex)
   PAS_chr2-1_0644_misf_G4 -> PAS_chr2-1_0644_misf_G5  (endoplasmic reticulum)

8627. PAS_chr2-1_0644_cycle_accumulation
   PAS_chr2-1_0644_misf -> PAS_chr2-1_0644_misf2  (endoplasmic reticulum)

8628. PAS chr2-1 0644 cycle accumulation sec acc kar2p complex (PAS_chr2-1_0644_cycle_accumulation_sec_acc_Kar2p_complex)
   70 ATP + 70 H2O + PAS_chr2-1_0644_misf2 -> 70 ADP + 70 Phosphate + 70 H+ + PAS_chr2-1_0644_misfolding_acc  (endoplasmic reticulum)

8629. PAS chr2-1 0644 ERAD sec Dsk2p Rad23p Uba1p complex (PAS_chr2-1_0644_ERAD7C_sec_Dsk2p_Rad23p_Uba1p_complex)
   PAS_chr2-1_0644_misf_G6 -> PAS_chr2-1_0644_misfolding  (cytoplasm)

8630. PAS_chr2-1_0644_degradation_misfolding_c
   PAS_chr2-1_0644_misfolding -> PAS_chr2-1_0644_subunit  (cytoplasm)

8631. r_PAS_chr2-1_0644_subunit_degradation
   386 H2O + 386 ATP + PAS_chr2-1_0644_subunit -> 386 H+ + 386 Phosphate + 7 L-Glutamine + 26 L-Glutamate + 386 ADP + 3 L-Methionine + 24 L-Serine + 46 L-Alanine + 25 L-Aspartate + 10 Glycine + 13 L-Asparagine + 13 L-Arginine + 3 L-Tryptophan + 16 L-Phenylalanine + 29 L-Lysine + 14 L-Tyrosine + 5 L-Threonine + 6 L-Cysteine + 28 L-Leucine + 3 L-Histidine + 8 L-Valine + 6 L-Proline + 13 L-Isoleucine  (cytoplasm)

8632. PAS_chr2-1_0644_s_COPII_normal_ERGL1A_sec_Sec12p_Sar1p_Sec23p_Sec24p_Erv29p_Bet1p_Bos1p_complex Pre budding complex forming for soluble proteins (PAS_chr2-1_0644_COPII_normal_ERGL1A_sec_Sec12p_Sar1p_Sec23p_Sec24p_Erv29p_Bet1p_Bos1p_complex)
   H2O + GTP + PAS_chr2-1_0644 -> Phosphate + H+ + GDP + PAS_chr2-1_0644_COP_coated  (endoplasmic reticulum)

8633. PAS_chr2-1_0644_s_COPII_normal_ERGL1A_sec_Sec12p_Sar1p_Shl23p_Lst1p_Erv29p_Bet1p_Bos1p_complex Pre budding complex forming for soluble proteins (PAS_chr2-1_0644_COPII_normal_ERGL1A_sec_Sec12p_Sar1p_Shl23p_Lst1p_Erv29p_Bet1p_Bos1p_complex)
   H2O + GTP + PAS_chr2-1_0644 -> Phosphate + H+ + GDP + PAS_chr2-1_0644_COP_coated  (endoplasmic reticulum)

8634. PAS_chr2-1_0644 Mature (PAS_chr2-1_0644_Mature)
   PAS_chr2-1_0644 -> PAS_chr2-1_0644_mature  (Golgi)

8635. PAS_chr2-1_0699_degradation_misfolding_c
   PAS_chr2-1_0699_misfolding -> PAS_chr2-1_0699_subunit  (cytoplasm)

8636. r_PAS_chr2-1_0699_subunit_degradation
   1376 H2O + 1376 ATP + PAS_chr2-1_0699_subunit -> 1376 H+ + 1376 Phosphate + 41 L-Glutamine + 52 L-Glutamate + 1376 ADP + 23 L-Methionine + 118 L-Serine + 48 L-Alanine + 42 L-Aspartate + 41 Glycine + 56 L-Asparagine + 43 L-Arginine + 13 L-Tryptophan + 60 L-Phenylalanine + 43 L-Lysine + 46 L-Tyrosine + 54 L-Threonine + 14 L-Cysteine + 137 L-Leucine + 25 L-Histidine + 77 L-Valine + 55 L-Proline + 72 L-Isoleucine  (cytoplasm)

8637. PAS chr2-1 0699 M8 GLNG Golgi N linked glycosylation I sec Och1p complex (PAS_chr2-1_0699_GLNG_Golgi_N_linked_glycosylation_I_sec_Och1p_complex)
   4 GDP-D-mannose + PAS_chr2-1_0699_M8 -> 4 GDP + PAS_chr2-1_0699_M8_GNG_G1  (Golgi)

8638. PAS chr2-1 0699 M8 GLNG Golgi N linked glycosylation II sec MPOLI complex (PAS_chr2-1_0699_GLNG_Golgi_N_linked_glycosylation_II_sec_MPOLI_complex)
   7.2 GDP-D-mannose + PAS_chr2-1_0699_M8_GNG_G1 -> 7.2 GDP + PAS_chr2-1_0699_M8_GNG_G2  (Golgi)

8639. PAS chr2-1 0699 M8 GLNG Golgi N linked glycosylation III sec MPoLII complex (PAS_chr2-1_0699_GLNG_Golgi_N_linked_glycosylation_III_sec_MPoLII_complex)
   24 GDP-D-mannose + PAS_chr2-1_0699_M8_GNG_G2 -> 24 GDP + PAS_chr2-1_0699_M8_GNG_G3  (Golgi)

8640. PAS chr2-1 0699 M8 GLNG Golgi N linked glycosylation II sec Mnn2pA complex (PAS_chr2-1_0699_GLNG_Golgi_N_linked_glycosylation_II_sec_Mnn2pA_complex)
   0.8 GDP-D-mannose + PAS_chr2-1_0699_M8_GNG_G3 -> 0.8 GDP + PAS_chr2-1_0699_M8_GNG_G4  (Golgi)

8641. PAS_chr2-1_0699_M8_GNG_G4 Mature (PAS_chr2-1_0699_Mature)
   PAS_chr2-1_0699_M8_GNG_G4 -> PAS_chr2-1_0699_M8_GNG_G4_mature  (Golgi)

8642. PAS chr2-1 0699 M8 GLNG Golgi N linked glycosylation II sec Mnn2pB complex (PAS_chr2-1_0699_GLNG_Golgi_N_linked_glycosylation_II_sec_Mnn2pB_complex)
   0.8 GDP-D-mannose + PAS_chr2-1_0699_M8_GNG_G3 -> 0.8 GDP + PAS_chr2-1_0699_M8_GNG_G4  (Golgi)

8643. PAS chr2-1 0699 M8 GLNG Golgi N linked glycosylation II sec Mnn2pC complex (PAS_chr2-1_0699_GLNG_Golgi_N_linked_glycosylation_II_sec_Mnn2pC_complex)
   0.8 GDP-D-mannose + PAS_chr2-1_0699_M8_GNG_G3 -> 0.8 GDP + PAS_chr2-1_0699_M8_GNG_G4  (Golgi)

8644. PAS_chr2-1_0772_degradation_misfolding_c
   PAS_chr2-1_0772_misfolding -> PAS_chr2-1_0772_subunit  (cytoplasm)

8645. r_PAS_chr2-1_0772_subunit_degradation
   564 H2O + 564 ATP + PAS_chr2-1_0772_subunit -> 564 H+ + 564 Phosphate + 15 L-Glutamine + 26 L-Glutamate + 564 ADP + 13 L-Methionine + 33 L-Serine + 23 L-Alanine + 31 L-Aspartate + 28 Glycine + 19 L-Asparagine + 19 L-Arginine + 8 L-Tryptophan + 27 L-Phenylalanine + 25 L-Lysine + 17 L-Tyrosine + 19 L-Threonine + 2 L-Cysteine + 45 L-Leucine + 14 L-Histidine + 28 L-Valine + 20 L-Proline + 23 L-Isoleucine  (cytoplasm)

8646. PAS chr2-1 0772 M8 GLNG Golgi N linked glycosylation I sec Och1p complex (PAS_chr2-1_0772_GLNG_Golgi_N_linked_glycosylation_I_sec_Och1p_complex)
   GDP-D-mannose + PAS_chr2-1_0772_M8 -> GDP + PAS_chr2-1_0772_M8_GNG_G1  (Golgi)

8647. PAS chr2-1 0772 M8 GLNG Golgi N linked glycosylation II sec MPOLI complex (PAS_chr2-1_0772_GLNG_Golgi_N_linked_glycosylation_II_sec_MPOLI_complex)
   1.8 GDP-D-mannose + PAS_chr2-1_0772_M8_GNG_G1 -> 1.8 GDP + PAS_chr2-1_0772_M8_GNG_G2  (Golgi)

8648. PAS chr2-1 0772 M8 GLNG Golgi N linked glycosylation III sec MPoLII complex (PAS_chr2-1_0772_GLNG_Golgi_N_linked_glycosylation_III_sec_MPoLII_complex)
   6 GDP-D-mannose + PAS_chr2-1_0772_M8_GNG_G2 -> 6 GDP + PAS_chr2-1_0772_M8_GNG_G3  (Golgi)

8649. PAS chr2-1 0772 M8 GLNG Golgi N linked glycosylation II sec Mnn2pA complex (PAS_chr2-1_0772_GLNG_Golgi_N_linked_glycosylation_II_sec_Mnn2pA_complex)
   0.2 GDP-D-mannose + PAS_chr2-1_0772_M8_GNG_G3 -> 0.2 GDP + PAS_chr2-1_0772_M8_GNG_G4  (Golgi)

8650. PAS_chr2-1_0772_M8_GNG_G4 Mature (PAS_chr2-1_0772_Mature)
   PAS_chr2-1_0772_M8_GNG_G4 -> PAS_chr2-1_0772_M8_GNG_G4_mature  (Golgi)

8651. PAS chr2-1 0772 M8 GLNG Golgi N linked glycosylation II sec Mnn2pB complex (PAS_chr2-1_0772_GLNG_Golgi_N_linked_glycosylation_II_sec_Mnn2pB_complex)
   0.2 GDP-D-mannose + PAS_chr2-1_0772_M8_GNG_G3 -> 0.2 GDP + PAS_chr2-1_0772_M8_GNG_G4  (Golgi)

8652. PAS chr2-1 0772 M8 GLNG Golgi N linked glycosylation II sec Mnn2pC complex (PAS_chr2-1_0772_GLNG_Golgi_N_linked_glycosylation_II_sec_Mnn2pC_complex)
   0.2 GDP-D-mannose + PAS_chr2-1_0772_M8_GNG_G3 -> 0.2 GDP + PAS_chr2-1_0772_M8_GNG_G4  (Golgi)

8653. PAS chr2-2 0087 ERAD misfold sec Kar2p complex (PAS_chr2-2_0087_misfold_ERAD_sec_Kar2p_complex)
   5 ATP + 5 H2O + PAS_chr2-2_0087 -> 5 ADP + 5 Phosphate + 5 H+ + PAS_chr2-2_0087_misf  (endoplasmic reticulum)

8654. PAS_chr2-2_0087_ERAD2B
   PAS_chr2-2_0087_misf -> PAS_chr2-2_0087_misf_G1  (endoplasmic reticulum)

8655. PAS_chr2-2_0087_ER no real function3 (PAS_chr2-2_0087_ERAD3B)
   PAS_chr2-2_0087_misf_G1 -> PAS_chr2-2_0087_misf_G2  (endoplasmic reticulum)

8656. PAS_chr2-2_0087_ER no real function4 (PAS_chr2-2_0087_ERAD4B)
   PAS_chr2-2_0087_misf_G2 -> PAS_chr2-2_0087_misf_G3  (endoplasmic reticulum)

8657. PAS chr2-2 0087 GPImisfoldII (PAS_chr2-2_0087_ERAD5B)
   PAS_chr2-2_0087_misf_G3 -> PAS_chr2-2_0087_misf_G4  (endoplasmic reticulum)

8658. PAS_chr2-2_0087_Survaliancecplx formation of misfoled protein_Yos9p_Hrd3p_Hrd1p_Usa1p_Der1p (PAS_chr2-2_0087_ERADL_sec_Ubc6p_Ubc7p_Yos9p_Hrd1p_Hrd3p_Der1p_Usa1p_complex)
   PAS_chr2-2_0087_misf_G4 -> PAS_chr2-2_0087_misf_G5  (endoplasmic reticulum)

8659. PAS_chr2-2_0087_cycle_accumulation
   PAS_chr2-2_0087_misf -> PAS_chr2-2_0087_misf2  (endoplasmic reticulum)

8660. PAS chr2-2 0087 cycle accumulation sec acc kar2p complex (PAS_chr2-2_0087_cycle_accumulation_sec_acc_Kar2p_complex)
   50 ATP + 50 H2O + PAS_chr2-2_0087_misf2 -> 50 ADP + 50 Phosphate + 50 H+ + PAS_chr2-2_0087_misfolding_acc  (endoplasmic reticulum)

8661. PAS chr2-2 0087 ERAD sec Dsk2p Rad23p Uba1p complex (PAS_chr2-2_0087_ERAD7C_sec_Dsk2p_Rad23p_Uba1p_complex)
   PAS_chr2-2_0087_misf_G6 -> PAS_chr2-2_0087_misfolding  (cytoplasm)

8662. PAS_chr2-2_0087_degradation_misfolding_c
   PAS_chr2-2_0087_misfolding -> PAS_chr2-2_0087_subunit  (cytoplasm)

8663. r_PAS_chr2-2_0087_subunit_degradation
   235 H2O + 235 ATP + PAS_chr2-2_0087_subunit -> 235 H+ + 235 Phosphate + 6 L-Glutamine + 12 L-Glutamate + 235 ADP + 5 L-Methionine + 9 L-Serine + 12 L-Alanine + 11 L-Aspartate + 12 Glycine + 13 L-Asparagine + 10 L-Arginine + 4 L-Tryptophan + 8 L-Phenylalanine + 10 L-Lysine + 5 L-Tyrosine + 9 L-Threonine + L-Cysteine + 24 L-Leucine + 4 L-Histidine + 13 L-Valine + 4 L-Proline + 10 L-Isoleucine  (cytoplasm)

8664. PAS_chr2-2_0087_s_COPII_normal_ERGL1A_sec_Sec12p_Sar1p_Sec23p_Sec24p_Erv29p_Bet1p_Bos1p_complex Pre budding complex forming for soluble proteins (PAS_chr2-2_0087_COPII_normal_ERGL1A_sec_Sec12p_Sar1p_Sec23p_Sec24p_Erv29p_Bet1p_Bos1p_complex)
   H2O + GTP + PAS_chr2-2_0087 -> Phosphate + H+ + GDP + PAS_chr2-2_0087_COP_coated  (endoplasmic reticulum)

8665. PAS_chr2-2_0087_s_COPII_normal_ERGL1A_sec_Sec12p_Sar1p_Shl23p_Lst1p_Erv29p_Bet1p_Bos1p_complex Pre budding complex forming for soluble proteins (PAS_chr2-2_0087_COPII_normal_ERGL1A_sec_Sec12p_Sar1p_Shl23p_Lst1p_Erv29p_Bet1p_Bos1p_complex)
   H2O + GTP + PAS_chr2-2_0087 -> Phosphate + H+ + GDP + PAS_chr2-2_0087_COP_coated  (endoplasmic reticulum)

8666. PAS_chr2-2_0087 Mature (PAS_chr2-2_0087_Mature)
   PAS_chr2-2_0087 -> PAS_chr2-2_0087_mature  (Golgi)

8667. PAS chr2-2 0087 mature transportFromGolgiToOthercompartment (PAS_chr2-2_0087_transportFromGolgiToOthercompartment)
   PAS_chr2-2_0087_mature -> PAS_chr2-2_0087_folding  (Golgi)

8668. sec_Arf1p_Gea2p_Rer1p_Erd2p_Cop1p_Sec26p_Sec27p_Sec21p_Ret2p_Sec28p_Ret3p_complex_formation
   PAS_chr2-2_0087_folding [Golgi] + PAS_chr1-4_0432_folding [cytoplasm] + PAS_chr1-3_0236_folding [endoplasmic reticulum membrane] + PAS_chr4_0775_folding [endoplasmic reticulum membrane] + PAS_chr1-1_0294_folding [cytoplasm] + PAS_chr4_0798_folding [cytoplasm] + PAS_chr1-1_0181_folding [cytoplasm] + PAS_chr4_0225_folding [cytoplasm] + PAS_chr1-1_0035_folding [cytoplasm] + PAS_chr3_0690_folding [cytoplasm] + PAS_chr1-4_0317_folding [cytoplasm] -> sec_Arf1p_Gea2p_Rer1p_Erd2p_Cop1p_Sec26p_Sec27p_Sec21p_Ret2p_Sec28p_Ret3p_complex [Golgi membrane]

8669. sec_Gga1p_Gga2p_Arf1p_Apl4p_Apl2p_Apm1p_Aps1p_Chc1p_Clc1p_Pep12p_Vps45p_Vps5p_Swa2p_complex_formation
   PAS_chr2-2_0087_folding [Golgi] + PAS_chr1-4_0158_folding [cytoplasm] + PAS_chr1-4_0546_folding [cytoplasm] + PAS_chr4_0746_folding [cytoplasm] + 2 PAS_chr4_0297_folding [cytoplasm] + PAS_chr2-1_0537_folding [cytoplasm] + PAS_chr1-4_0010_folding [cytoplasm] + PAS_chr4_0852_folding [cytoplasm] + PAS_chr1-3_0140_folding [cytoplasm] + PAS_chr1-3_0209_folding [vacuolar membrane] + PAS_chr1-1_0150_folding [cytoplasm] + PAS_chr3_0990_folding [cytoplasm] -> sec_Gga1p_Gga2p_Arf1p_Apl4p_Apl2p_Apm1p_Aps1p_Chc1p_Clc1p_Pep12p_Vps45p_Vps5p_Swa2p_complex [cytoplasm]

8670. sec_Arf1p_Pep12p_Swa2p_Chc1p_Clc1p_Apl4p_Apl2p_Apm1p_Aps1p_complex_formation
   PAS_chr2-2_0087_folding [Golgi] + PAS_chr1-4_0158_folding [cytoplasm] + PAS_chr1-4_0546_folding [cytoplasm] + PAS_chr4_0746_folding [cytoplasm] + PAS_chr2-1_0537_folding [cytoplasm] + PAS_chr1-4_0010_folding [cytoplasm] + PAS_chr4_0852_folding [cytoplasm] + PAS_chr1-3_0140_folding [cytoplasm] + PAS_chr1-3_0209_folding [vacuolar membrane] -> sec_Arf1p_Pep12p_Swa2p_Chc1p_Clc1p_Apl4p_Apl2p_Apm1p_Aps1p_complex [cytoplasm]

8671. PAS chr2-2 0114 ERAD misfold sec Kar2p complex (PAS_chr2-2_0114_misfold_ERAD_sec_Kar2p_complex)
   9 ATP + 9 H2O + PAS_chr2-2_0114 -> 9 ADP + 9 Phosphate + 9 H+ + PAS_chr2-2_0114_misf  (endoplasmic reticulum)

8672. PAS_chr2-2_0114_ERAD2B
   PAS_chr2-2_0114_misf -> PAS_chr2-2_0114_misf_G1  (endoplasmic reticulum)

8673. PAS_chr2-2_0114_ER no real function3 (PAS_chr2-2_0114_ERAD3B)
   PAS_chr2-2_0114_misf_G1 -> PAS_chr2-2_0114_misf_G2  (endoplasmic reticulum)

8674. PAS_chr2-2_0114_ER no real function4 (PAS_chr2-2_0114_ERAD4B)
   PAS_chr2-2_0114_misf_G2 -> PAS_chr2-2_0114_misf_G3  (endoplasmic reticulum)

8675. PAS chr2-2 0114 GPImisfoldII (PAS_chr2-2_0114_ERAD5B)
   PAS_chr2-2_0114_misf_G3 -> PAS_chr2-2_0114_misf_G4  (endoplasmic reticulum)

8676. PAS chr2-2 0114 sec Ubc6p Ubc7p Hrd1p Hrd3p Der1p complex (PAS_chr2-2_0114_ERADM_sec_Ubc6p_Ubc7p_Hrd1p_Hrd3p_Der1p_complex)
   PAS_chr2-2_0114_misf_G4 -> PAS_chr2-2_0114_misf_G5  (endoplasmic reticulum)

8677. PAS_chr2-2_0114_ERADM2_sec_Ubc6p_Ubc7p_Doa10p_complex
   PAS_chr2-2_0114_misf_G4 -> PAS_chr2-2_0114_misf_G5  (endoplasmic reticulum)

8678. PAS_chr2-2_0114_cycle_accumulation
   PAS_chr2-2_0114_misf -> PAS_chr2-2_0114_misf2  (endoplasmic reticulum)

8679. PAS chr2-2 0114 cycle accumulation sec acc kar2p complex (PAS_chr2-2_0114_cycle_accumulation_sec_acc_Kar2p_complex)
   90 ATP + 90 H2O + PAS_chr2-2_0114_misf2 -> 90 ADP + 90 Phosphate + 90 H+ + PAS_chr2-2_0114_misfolding_acc  (endoplasmic reticulum)

8680. PAS chr2-2 0114 ERAD sec Dsk2p Rad23p Uba1p complex (PAS_chr2-2_0114_ERAD7C_sec_Dsk2p_Rad23p_Uba1p_complex)
   PAS_chr2-2_0114_misf_G6 -> PAS_chr2-2_0114_misfolding  (cytoplasm)

8681. PAS_chr2-2_0114_degradation_misfolding_c
   PAS_chr2-2_0114_misfolding -> PAS_chr2-2_0114_subunit  (cytoplasm)

8682. r_PAS_chr2-2_0114_subunit_degradation
   462 H2O + 462 ATP + PAS_chr2-2_0114_subunit -> 462 H+ + 462 Phosphate + 16 L-Glutamine + 15 L-Glutamate + 462 ADP + 5 L-Methionine + 19 L-Serine + 17 L-Alanine + 13 L-Aspartate + 21 Glycine + 19 L-Asparagine + 23 L-Arginine + 13 L-Tryptophan + 26 L-Phenylalanine + 22 L-Lysine + 19 L-Tyrosine + 18 L-Threonine + 11 L-Cysteine + 39 L-Leucine + 7 L-Histidine + 20 L-Valine + 12 L-Proline + 22 L-Isoleucine  (cytoplasm)

8683. PAS_chr2-2_0114_COPII_TransM_ERGL1B_sec_Sec12p_Sar1p_Sec23p_Sec24p_Bet1p_Bos1p_complex Pre budding complex forming for soluble proteins (PAS_chr2-2_0114_COPII_TransM_ERGL1B_sec_Sec12p_Sar1p_Sec23p_Sec24p_Bet1p_Bos1p_complex)
   H2O + GTP + PAS_chr2-2_0114 -> Phosphate + H+ + GDP + PAS_chr2-2_0114_COP_coated  (endoplasmic reticulum)

8684. PAS_chr2-2_0114_COPII_TransM_ERGL1B_sec_Sec12p_Sar1p_Shl23p_Lst1p_Bet1p_Bos1p_complex Pre budding complex forming for soluble proteins (PAS_chr2-2_0114_COPII_TransM_ERGL1B_sec_Sec12p_Sar1p_Shl23p_Lst1p_Bet1p_Bos1p_complex)
   H2O + GTP + PAS_chr2-2_0114 -> Phosphate + H+ + GDP + PAS_chr2-2_0114_COP_coated  (endoplasmic reticulum)

8685. PAS_chr2-2_0114 Mature (PAS_chr2-2_0114_Mature)
   PAS_chr2-2_0114 -> PAS_chr2-2_0114_mature  (Golgi)

8686. PAS_chr2-2_0180_degradation_misfolding_c
   PAS_chr2-2_0180_misfolding -> PAS_chr2-2_0180_subunit  (cytoplasm)

8687. r_PAS_chr2-2_0180_subunit_degradation
   196 H2O + 196 ATP + PAS_chr2-2_0180_subunit -> 196 H+ + 196 Phosphate + 10 L-Glutamine + 6 L-Glutamate + 196 ADP + 5 L-Methionine + 13 L-Serine + 6 L-Alanine + 4 L-Aspartate + 9 Glycine + 12 L-Asparagine + 2 L-Arginine + 7 L-Phenylalanine + 9 L-Lysine + 8 L-Tyrosine + 11 L-Threonine + L-Cysteine + 19 L-Leucine + 3 L-Histidine + 9 L-Valine + 6 L-Proline + 12 L-Isoleucine  (cytoplasm)

8688. PAS chr2-2 0180 M8 GLNG Golgi N linked glycosylation I sec Och1p complex (PAS_chr2-2_0180_GLNG_Golgi_N_linked_glycosylation_I_sec_Och1p_complex)
   GDP-D-mannose + PAS_chr2-2_0180_M8 -> GDP + PAS_chr2-2_0180_M8_GNG_G1  (Golgi)

8689. PAS chr2-2 0180 M8 GLNG Golgi N linked glycosylation II sec MPOLI complex (PAS_chr2-2_0180_GLNG_Golgi_N_linked_glycosylation_II_sec_MPOLI_complex)
   1.8 GDP-D-mannose + PAS_chr2-2_0180_M8_GNG_G1 -> 1.8 GDP + PAS_chr2-2_0180_M8_GNG_G2  (Golgi)

8690. PAS chr2-2 0180 M8 GLNG Golgi N linked glycosylation III sec MPoLII complex (PAS_chr2-2_0180_GLNG_Golgi_N_linked_glycosylation_III_sec_MPoLII_complex)
   6 GDP-D-mannose + PAS_chr2-2_0180_M8_GNG_G2 -> 6 GDP + PAS_chr2-2_0180_M8_GNG_G3  (Golgi)

8691. PAS chr2-2 0180 M8 GLNG Golgi N linked glycosylation II sec Mnn2pA complex (PAS_chr2-2_0180_GLNG_Golgi_N_linked_glycosylation_II_sec_Mnn2pA_complex)
   0.2 GDP-D-mannose + PAS_chr2-2_0180_M8_GNG_G3 -> 0.2 GDP + PAS_chr2-2_0180_M8_GNG_G4  (Golgi)

8692. PAS_chr2-2_0180_M8_GNG_G4 Mature (PAS_chr2-2_0180_Mature)
   PAS_chr2-2_0180_M8_GNG_G4 -> PAS_chr2-2_0180_M8_GNG_G4_mature  (Golgi)

8693. PAS chr2-2 0180 M8 GLNG Golgi N linked glycosylation II sec Mnn2pB complex (PAS_chr2-2_0180_GLNG_Golgi_N_linked_glycosylation_II_sec_Mnn2pB_complex)
   0.2 GDP-D-mannose + PAS_chr2-2_0180_M8_GNG_G3 -> 0.2 GDP + PAS_chr2-2_0180_M8_GNG_G4  (Golgi)

8694. PAS chr2-2 0180 M8 GLNG Golgi N linked glycosylation II sec Mnn2pC complex (PAS_chr2-2_0180_GLNG_Golgi_N_linked_glycosylation_II_sec_Mnn2pC_complex)
   0.2 GDP-D-mannose + PAS_chr2-2_0180_M8_GNG_G3 -> 0.2 GDP + PAS_chr2-2_0180_M8_GNG_G4  (Golgi)

8695. PAS_chr2-2_0180_M8_GNG_G4_mature_GLER3_final demand (PAS_chr2-2_0180_GLER3_Final_demand)
   PAS_chr2-2_0180_mature -> PAS_chr2-2_0180_folding  (endoplasmic reticulum)

8696. PAS chr2-2 0185 ERAD misfold sec Kar2p complex (PAS_chr2-2_0185_misfold_ERAD_sec_Kar2p_complex)
   9 ATP + 9 H2O + PAS_chr2-2_0185 -> 9 ADP + 9 Phosphate + 9 H+ + PAS_chr2-2_0185_misf  (endoplasmic reticulum)

8697. PAS_chr2-2_0185_ERAD2B
   PAS_chr2-2_0185_misf -> PAS_chr2-2_0185_misf_G1  (endoplasmic reticulum)

8698. PAS_chr2-2_0185_ER no real function3 (PAS_chr2-2_0185_ERAD3B)
   PAS_chr2-2_0185_misf_G1 -> PAS_chr2-2_0185_misf_G2  (endoplasmic reticulum)

8699. PAS_chr2-2_0185_ER no real function4 (PAS_chr2-2_0185_ERAD4B)
   PAS_chr2-2_0185_misf_G2 -> PAS_chr2-2_0185_misf_G3  (endoplasmic reticulum)

8700. PAS chr2-2 0185 GPImisfoldII (PAS_chr2-2_0185_ERAD5B)
   PAS_chr2-2_0185_misf_G3 -> PAS_chr2-2_0185_misf_G4  (endoplasmic reticulum)

8701. PAS chr2-2 0185 sec Ubc6p Ubc7p Hrd1p Hrd3p Der1p complex (PAS_chr2-2_0185_ERADM_sec_Ubc6p_Ubc7p_Hrd1p_Hrd3p_Der1p_complex)
   PAS_chr2-2_0185_misf_G4 -> PAS_chr2-2_0185_misf_G5  (endoplasmic reticulum)

8702. PAS_chr2-2_0185_ERADM2_sec_Ubc6p_Ubc7p_Doa10p_complex
   PAS_chr2-2_0185_misf_G4 -> PAS_chr2-2_0185_misf_G5  (endoplasmic reticulum)

8703. PAS_chr2-2_0185_cycle_accumulation
   PAS_chr2-2_0185_misf -> PAS_chr2-2_0185_misf2  (endoplasmic reticulum)

8704. PAS chr2-2 0185 cycle accumulation sec acc kar2p complex (PAS_chr2-2_0185_cycle_accumulation_sec_acc_Kar2p_complex)
   90 ATP + 90 H2O + PAS_chr2-2_0185_misf2 -> 90 ADP + 90 Phosphate + 90 H+ + PAS_chr2-2_0185_misfolding_acc  (endoplasmic reticulum)

8705. PAS chr2-2 0185 ERAD sec Dsk2p Rad23p Uba1p complex (PAS_chr2-2_0185_ERAD7C_sec_Dsk2p_Rad23p_Uba1p_complex)
   PAS_chr2-2_0185_misf_G6 -> PAS_chr2-2_0185_misfolding  (cytoplasm)

8706. PAS_chr2-2_0185_degradation_misfolding_c
   PAS_chr2-2_0185_misfolding -> PAS_chr2-2_0185_subunit  (cytoplasm)

8707. r_PAS_chr2-2_0185_subunit_degradation
   427 H2O + 427 ATP + PAS_chr2-2_0185_subunit -> 427 H+ + 427 Phosphate + 12 L-Glutamine + 23 L-Glutamate + 427 ADP + 8 L-Methionine + 23 L-Serine + 17 L-Alanine + 19 L-Aspartate + 18 Glycine + 16 L-Asparagine + 16 L-Arginine + 17 L-Tryptophan + 16 L-Phenylalanine + 23 L-Lysine + 16 L-Tyrosine + 14 L-Threonine + 5 L-Cysteine + 29 L-Leucine + 11 L-Histidine + 17 L-Valine + 15 L-Proline + 15 L-Isoleucine  (cytoplasm)

8708. PAS_chr2-2_0185_COPII_TransM_ERGL1B_sec_Sec12p_Sar1p_Sec23p_Sec24p_Bet1p_Bos1p_complex Pre budding complex forming for soluble proteins (PAS_chr2-2_0185_COPII_TransM_ERGL1B_sec_Sec12p_Sar1p_Sec23p_Sec24p_Bet1p_Bos1p_complex)
   H2O + GTP + PAS_chr2-2_0185 -> Phosphate + H+ + GDP + PAS_chr2-2_0185_COP_coated  (endoplasmic reticulum)

8709. PAS_chr2-2_0185_COPII_TransM_ERGL1B_sec_Sec12p_Sar1p_Shl23p_Lst1p_Bet1p_Bos1p_complex Pre budding complex forming for soluble proteins (PAS_chr2-2_0185_COPII_TransM_ERGL1B_sec_Sec12p_Sar1p_Shl23p_Lst1p_Bet1p_Bos1p_complex)
   H2O + GTP + PAS_chr2-2_0185 -> Phosphate + H+ + GDP + PAS_chr2-2_0185_COP_coated  (endoplasmic reticulum)

8710. PAS_chr2-2_0185 Mature (PAS_chr2-2_0185_Mature)
   PAS_chr2-2_0185 -> PAS_chr2-2_0185_mature  (Golgi)

8711. PAS chr2-2 0210 ERAD misfold sec Kar2p complex (PAS_chr2-2_0210_misfold_ERAD_sec_Kar2p_complex)
   2 ATP + 2 H2O + PAS_chr2-2_0210 -> 2 ADP + 2 Phosphate + 2 H+ + PAS_chr2-2_0210_misf  (endoplasmic reticulum)

8712. PAS_chr2-2_0210_ERAD2B
   PAS_chr2-2_0210_misf -> PAS_chr2-2_0210_misf_G1  (endoplasmic reticulum)

8713. PAS_chr2-2_0210_ER no real function3 (PAS_chr2-2_0210_ERAD3B)
   PAS_chr2-2_0210_misf_G1 -> PAS_chr2-2_0210_misf_G2  (endoplasmic reticulum)

8714. PAS_chr2-2_0210_ER no real function4 (PAS_chr2-2_0210_ERAD4B)
   PAS_chr2-2_0210_misf_G2 -> PAS_chr2-2_0210_misf_G3  (endoplasmic reticulum)

8715. PAS chr2-2 0210 GPImisfoldII (PAS_chr2-2_0210_ERAD5B)
   PAS_chr2-2_0210_misf_G3 -> PAS_chr2-2_0210_misf_G4  (endoplasmic reticulum)

8716. PAS chr2-2 0210 sec Ubc6p Ubc7p Hrd1p Hrd3p Der1p complex (PAS_chr2-2_0210_ERADM_sec_Ubc6p_Ubc7p_Hrd1p_Hrd3p_Der1p_complex)
   PAS_chr2-2_0210_misf_G4 -> PAS_chr2-2_0210_misf_G5  (endoplasmic reticulum)

8717. PAS_chr2-2_0210_ERADM2_sec_Ubc6p_Ubc7p_Doa10p_complex
   PAS_chr2-2_0210_misf_G4 -> PAS_chr2-2_0210_misf_G5  (endoplasmic reticulum)

8718. PAS_chr2-2_0210_cycle_accumulation
   PAS_chr2-2_0210_misf -> PAS_chr2-2_0210_misf2  (endoplasmic reticulum)

8719. PAS chr2-2 0210 cycle accumulation sec acc kar2p complex (PAS_chr2-2_0210_cycle_accumulation_sec_acc_Kar2p_complex)
   20 ATP + 20 H2O + PAS_chr2-2_0210_misf2 -> 20 ADP + 20 Phosphate + 20 H+ + PAS_chr2-2_0210_misfolding_acc  (endoplasmic reticulum)

8720. PAS chr2-2 0210 ERAD sec Dsk2p Rad23p Uba1p complex (PAS_chr2-2_0210_ERAD7C_sec_Dsk2p_Rad23p_Uba1p_complex)
   PAS_chr2-2_0210_misf_G6 -> PAS_chr2-2_0210_misfolding  (cytoplasm)

8721. PAS_chr2-2_0210_degradation_misfolding_c
   PAS_chr2-2_0210_misfolding -> PAS_chr2-2_0210_subunit  (cytoplasm)

8722. r_PAS_chr2-2_0210_subunit_degradation
   111 H2O + 111 ATP + PAS_chr2-2_0210_subunit -> 111 H+ + 111 Phosphate + 3 L-Glutamine + 2 L-Glutamate + 111 ADP + 3 L-Methionine + 7 L-Serine + 10 L-Alanine + 4 L-Aspartate + 9 Glycine + 2 L-Asparagine + 4 L-Arginine + 2 L-Phenylalanine + 7 L-Lysine + L-Tyrosine + 6 L-Threonine + 11 L-Leucine + L-Histidine + 7 L-Valine + 3 L-Proline + 5 L-Isoleucine  (cytoplasm)

8723. PAS_chr2-2_0210_COPII_TransM_ERGL1B_sec_Sec12p_Sar1p_Sec23p_Sec24p_Bet1p_Bos1p_complex Pre budding complex forming for soluble proteins (PAS_chr2-2_0210_COPII_TransM_ERGL1B_sec_Sec12p_Sar1p_Sec23p_Sec24p_Bet1p_Bos1p_complex)
   H2O + GTP + PAS_chr2-2_0210 -> Phosphate + H+ + GDP + PAS_chr2-2_0210_COP_coated  (endoplasmic reticulum)

8724. PAS_chr2-2_0210_COPII_TransM_ERGL1B_sec_Sec12p_Sar1p_Shl23p_Lst1p_Bet1p_Bos1p_complex Pre budding complex forming for soluble proteins (PAS_chr2-2_0210_COPII_TransM_ERGL1B_sec_Sec12p_Sar1p_Shl23p_Lst1p_Bet1p_Bos1p_complex)
   H2O + GTP + PAS_chr2-2_0210 -> Phosphate + H+ + GDP + PAS_chr2-2_0210_COP_coated  (endoplasmic reticulum)

8725. PAS_chr2-2_0210 Mature (PAS_chr2-2_0210_Mature)
   PAS_chr2-2_0210 -> PAS_chr2-2_0210_mature  (Golgi)

8726. PAS_chr2-2_0224_degradation_misfolding_c
   PAS_chr2-2_0224_misfolding -> PAS_chr2-2_0224_subunit  (cytoplasm)

8727. r_PAS_chr2-2_0224_subunit_degradation
   191 H2O + 191 ATP + PAS_chr2-2_0224_subunit -> 191 H+ + 191 Phosphate + 4 L-Glutamine + 4 L-Glutamate + 191 ADP + 5 L-Methionine + 14 L-Serine + 7 L-Alanine + 12 L-Aspartate + 10 Glycine + 13 L-Asparagine + 6 L-Arginine + L-Tryptophan + 10 L-Phenylalanine + 11 L-Lysine + 5 L-Tyrosine + 6 L-Threonine + 2 L-Cysteine + 16 L-Leucine + 3 L-Histidine + 6 L-Valine + 2 L-Proline + 11 L-Isoleucine  (cytoplasm)

8728. PAS chr2-2 0224 OG M1 GLOG Golgi O linked manosylation I sec KTR complex (PAS_chr2-2_0224_GLOG_Golgi_O_linked_manosylation_I_sec_KTR_complex)
   2 GDP-D-mannose + PAS_chr2-2_0224_OG_M1 -> 2 GDP + PAS_chr2-2_0224_OG_M1_GOG_G1  (Golgi)

8729. PAS_chr2-2_0224_OG_M1_GOG_G1 Mature (PAS_chr2-2_0224_Mature)
   PAS_chr2-2_0224_OG_M1_GOG_G1 -> PAS_chr2-2_0224_OG_M1_GOG_G1_mature  (Golgi)

8730. PAS_chr2-2_0224_OG_M1_GOG_G1_mature_GLER3_final demand (PAS_chr2-2_0224_GLER3_Final_demand)
   PAS_chr2-2_0224_mature -> PAS_chr2-2_0224_folding  (endoplasmic reticulum)

8731. PAS_chr2-2_0350_degradation_misfolding_c
   PAS_chr2-2_0350_misfolding -> PAS_chr2-2_0350_subunit  (cytoplasm)

8732. r_PAS_chr2-2_0350_subunit_degradation
   367 H2O + 367 ATP + PAS_chr2-2_0350_subunit -> 367 H+ + 367 Phosphate + 26 L-Glutamine + 24 L-Glutamate + 367 ADP + 5 L-Methionine + 26 L-Serine + 21 L-Alanine + 15 L-Aspartate + 8 Glycine + 23 L-Asparagine + 13 L-Arginine + L-Tryptophan + 6 L-Phenylalanine + 21 L-Lysine + 6 L-Tyrosine + 13 L-Threonine + 2 L-Cysteine + 29 L-Leucine + 6 L-Histidine + 15 L-Valine + 2 L-Proline + 22 L-Isoleucine  (cytoplasm)

8733. PAS chr2-2 0350 GPI G6 OG M1 GLOG Golgi O linked manosylation I sec KTR complex (PAS_chr2-2_0350_GLOG_Golgi_O_linked_manosylation_I_sec_KTR_complex)
   2 GDP-D-mannose + PAS_chr2-2_0350_GPI_G6_OG_M1 -> 2 GDP + PAS_chr2-2_0350_GPI_G6_OG_M1_GOG_G1  (Golgi)

8734. PAS_chr2-2_0350_GPI_G6_OG_M1_GOG_G1 Mature (PAS_chr2-2_0350_Mature)
   PAS_chr2-2_0350_GPI_G6_OG_M1_GOG_G1 -> PAS_chr2-2_0350_GPI_G6_OG_M1_GOG_G1_mature  (Golgi)

8735. PAS chr2-2 0427 ERAD misfold sec Kar2p complex (PAS_chr2-2_0427_misfold_ERAD_sec_Kar2p_complex)
   10 ATP + 10 H2O + PAS_chr2-2_0427 -> 10 ADP + 10 Phosphate + 10 H+ + PAS_chr2-2_0427_misf  (endoplasmic reticulum)

8736. PAS_chr2-2_0427_ERAD2B
   PAS_chr2-2_0427_misf -> PAS_chr2-2_0427_misf_G1  (endoplasmic reticulum)

8737. PAS_chr2-2_0427_ER no real function3 (PAS_chr2-2_0427_ERAD3B)
   PAS_chr2-2_0427_misf_G1 -> PAS_chr2-2_0427_misf_G2  (endoplasmic reticulum)

8738. PAS_chr2-2_0427_ER no real function4 (PAS_chr2-2_0427_ERAD4B)
   PAS_chr2-2_0427_misf_G2 -> PAS_chr2-2_0427_misf_G3  (endoplasmic reticulum)

8739. PAS chr2-2 0427 GPImisfoldII (PAS_chr2-2_0427_ERAD5B)
   PAS_chr2-2_0427_misf_G3 -> PAS_chr2-2_0427_misf_G4  (endoplasmic reticulum)

8740. PAS chr2-2 0427 sec Ubc6p Ubc7p Hrd1p Hrd3p Der1p complex (PAS_chr2-2_0427_ERADM_sec_Ubc6p_Ubc7p_Hrd1p_Hrd3p_Der1p_complex)
   PAS_chr2-2_0427_misf_G4 -> PAS_chr2-2_0427_misf_G5  (endoplasmic reticulum)

8741. PAS_chr2-2_0427_ERADM2_sec_Ubc6p_Ubc7p_Doa10p_complex
   PAS_chr2-2_0427_misf_G4 -> PAS_chr2-2_0427_misf_G5  (endoplasmic reticulum)

8742. PAS_chr2-2_0427_cycle_accumulation
   PAS_chr2-2_0427_misf -> PAS_chr2-2_0427_misf2  (endoplasmic reticulum)

8743. PAS chr2-2 0427 cycle accumulation sec acc kar2p complex (PAS_chr2-2_0427_cycle_accumulation_sec_acc_Kar2p_complex)
   100 ATP + 100 H2O + PAS_chr2-2_0427_misf2 -> 100 ADP + 100 Phosphate + 100 H+ + PAS_chr2-2_0427_misfolding_acc  (endoplasmic reticulum)

8744. PAS chr2-2 0427 ERAD sec Dsk2p Rad23p Uba1p complex (PAS_chr2-2_0427_ERAD7C_sec_Dsk2p_Rad23p_Uba1p_complex)
   PAS_chr2-2_0427_misf_G6 -> PAS_chr2-2_0427_misfolding  (cytoplasm)

8745. PAS_chr2-2_0427_degradation_misfolding_c
   PAS_chr2-2_0427_misfolding -> PAS_chr2-2_0427_subunit  (cytoplasm)

8746. r_PAS_chr2-2_0427_subunit_degradation
   473 H2O + 473 ATP + PAS_chr2-2_0427_subunit -> 473 H+ + 473 Phosphate + 12 L-Glutamine + 10 L-Glutamate + 473 ADP + 9 L-Methionine + 25 L-Serine + 19 L-Alanine + 8 L-Aspartate + 7 Glycine + 17 L-Asparagine + 10 L-Arginine + 7 L-Tryptophan + 36 L-Phenylalanine + 12 L-Lysine + 23 L-Tyrosine + 32 L-Threonine + 5 L-Cysteine + 54 L-Leucine + 7 L-Histidine + 25 L-Valine + 11 L-Proline + 36 L-Isoleucine  (cytoplasm)

8747. PAS_chr2-2_0427_COPII_TransM_ERGL1B_sec_Sec12p_Sar1p_Sec23p_Sec24p_Bet1p_Bos1p_complex Pre budding complex forming for soluble proteins (PAS_chr2-2_0427_COPII_TransM_ERGL1B_sec_Sec12p_Sar1p_Sec23p_Sec24p_Bet1p_Bos1p_complex)
   H2O + GTP + PAS_chr2-2_0427 -> Phosphate + H+ + GDP + PAS_chr2-2_0427_COP_coated  (endoplasmic reticulum)

8748. PAS_chr2-2_0427_COPII_TransM_ERGL1B_sec_Sec12p_Sar1p_Shl23p_Lst1p_Bet1p_Bos1p_complex Pre budding complex forming for soluble proteins (PAS_chr2-2_0427_COPII_TransM_ERGL1B_sec_Sec12p_Sar1p_Shl23p_Lst1p_Bet1p_Bos1p_complex)
   H2O + GTP + PAS_chr2-2_0427 -> Phosphate + H+ + GDP + PAS_chr2-2_0427_COP_coated  (endoplasmic reticulum)

8749. PAS_chr2-2_0427 Mature (PAS_chr2-2_0427_Mature)
   PAS_chr2-2_0427 -> PAS_chr2-2_0427_mature  (Golgi)

8750. PAS_chr2-2_0445 folding into n (PAS_chr2-2_0445_folding_n)
   PAS_chr2-2_0445_peptide -> PAS_chr2-2_0445_folding  (nucleus)

8751. PAS_chr2-2_0445 Misfolding (PAS_chr2-2_0445_misfold_n)
   PAS_chr2-2_0445_folding -> PAS_chr2-2_0445_misfolding  (nucleus)

8752. PAS_chr2-2_0445 Misfolding (PAS_chr2-2_0445_degradation_misfolding_n)
   PAS_chr2-2_0445_misfolding -> PAS_chr2-2_0445_subunit  (nucleus)

8753. PAS chr2-2 0453 ERAD misfold sec Kar2p complex (PAS_chr2-2_0453_misfold_ERAD_sec_Kar2p_complex)
   6 ATP + 6 H2O + PAS_chr2-2_0453 -> 6 ADP + 6 Phosphate + 6 H+ + PAS_chr2-2_0453_misf  (endoplasmic reticulum)

8754. PAS_chr2-2_0453_ERAD2B
   PAS_chr2-2_0453_misf -> PAS_chr2-2_0453_misf_G1  (endoplasmic reticulum)

8755. PAS_chr2-2_0453_ER no real function3 (PAS_chr2-2_0453_ERAD3B)
   PAS_chr2-2_0453_misf_G1 -> PAS_chr2-2_0453_misf_G2  (endoplasmic reticulum)

8756. PAS_chr2-2_0453_ER no real function4 (PAS_chr2-2_0453_ERAD4B)
   PAS_chr2-2_0453_misf_G2 -> PAS_chr2-2_0453_misf_G3  (endoplasmic reticulum)

8757. PAS chr2-2 0453 GPImisfoldII (PAS_chr2-2_0453_ERAD5B)
   PAS_chr2-2_0453_misf_G3 -> PAS_chr2-2_0453_misf_G4  (endoplasmic reticulum)

8758. PAS_chr2-2_0453_Survaliancecplx formation of misfoled protein_Yos9p_Hrd3p_Hrd1p_Usa1p_Der1p (PAS_chr2-2_0453_ERADL_sec_Ubc6p_Ubc7p_Yos9p_Hrd1p_Hrd3p_Der1p_Usa1p_complex)
   PAS_chr2-2_0453_misf_G4 -> PAS_chr2-2_0453_misf_G5  (endoplasmic reticulum)

8759. PAS_chr2-2_0453_cycle_accumulation
   PAS_chr2-2_0453_misf -> PAS_chr2-2_0453_misf2  (endoplasmic reticulum)

8760. PAS chr2-2 0453 cycle accumulation sec acc kar2p complex (PAS_chr2-2_0453_cycle_accumulation_sec_acc_Kar2p_complex)
   60 ATP + 60 H2O + PAS_chr2-2_0453_misf2 -> 60 ADP + 60 Phosphate + 60 H+ + PAS_chr2-2_0453_misfolding_acc  (endoplasmic reticulum)

8761. PAS chr2-2 0453 ERAD sec Dsk2p Rad23p Uba1p complex (PAS_chr2-2_0453_ERAD7C_sec_Dsk2p_Rad23p_Uba1p_complex)
   PAS_chr2-2_0453_misf_G6 -> PAS_chr2-2_0453_misfolding  (cytoplasm)

8762. PAS_chr2-2_0453_degradation_misfolding_c
   PAS_chr2-2_0453_misfolding -> PAS_chr2-2_0453_subunit  (cytoplasm)

8763. r_PAS_chr2-2_0453_subunit_degradation
   309 H2O + 309 ATP + PAS_chr2-2_0453_subunit -> 309 H+ + 309 Phosphate + 10 L-Glutamine + 21 L-Glutamate + 309 ADP + 7 L-Methionine + 20 L-Serine + 14 L-Alanine + 14 L-Aspartate + 12 Glycine + 10 L-Asparagine + 18 L-Arginine + L-Tryptophan + 9 L-Phenylalanine + 20 L-Lysine + 9 L-Tyrosine + 16 L-Threonine + 23 L-Leucine + 7 L-Histidine + 13 L-Valine + 3 L-Proline + 12 L-Isoleucine  (cytoplasm)

8764. PAS_chr2-2_0453_COPII_TransM_ERGL1B_sec_Sec12p_Sar1p_Sec23p_Sec24p_Bet1p_Bos1p_complex Pre budding complex forming for soluble proteins (PAS_chr2-2_0453_COPII_TransM_ERGL1B_sec_Sec12p_Sar1p_Sec23p_Sec24p_Bet1p_Bos1p_complex)
   H2O + GTP + PAS_chr2-2_0453 -> Phosphate + H+ + GDP + PAS_chr2-2_0453_COP_coated  (endoplasmic reticulum)

8765. PAS_chr2-2_0453_COPII_TransM_ERGL1B_sec_Sec12p_Sar1p_Shl23p_Lst1p_Bet1p_Bos1p_complex Pre budding complex forming for soluble proteins (PAS_chr2-2_0453_COPII_TransM_ERGL1B_sec_Sec12p_Sar1p_Shl23p_Lst1p_Bet1p_Bos1p_complex)
   H2O + GTP + PAS_chr2-2_0453 -> Phosphate + H+ + GDP + PAS_chr2-2_0453_COP_coated  (endoplasmic reticulum)

8766. PAS_chr2-2_0453 Mature (PAS_chr2-2_0453_Mature)
   PAS_chr2-2_0453 -> PAS_chr2-2_0453_mature  (Golgi)

8767. PAS chr2-2 0475 ERAD misfold sec Kar2p complex (PAS_chr2-2_0475_misfold_ERAD_sec_Kar2p_complex)
   15 ATP + 15 H2O + PAS_chr2-2_0475 -> 15 ADP + 15 Phosphate + 15 H+ + PAS_chr2-2_0475_misf  (endoplasmic reticulum)

8768. PAS_chr2-2_0475_ERAD2B
   PAS_chr2-2_0475_misf -> PAS_chr2-2_0475_misf_G1  (endoplasmic reticulum)

8769. PAS_chr2-2_0475_ER no real function3 (PAS_chr2-2_0475_ERAD3B)
   PAS_chr2-2_0475_misf_G1 -> PAS_chr2-2_0475_misf_G2  (endoplasmic reticulum)

8770. PAS_chr2-2_0475_ER no real function4 (PAS_chr2-2_0475_ERAD4B)
   PAS_chr2-2_0475_misf_G2 -> PAS_chr2-2_0475_misf_G3  (endoplasmic reticulum)

8771. PAS chr2-2 0475 GPImisfoldII (PAS_chr2-2_0475_ERAD5B)
   PAS_chr2-2_0475_misf_G3 -> PAS_chr2-2_0475_misf_G4  (endoplasmic reticulum)

8772. PAS_chr2-2_0475_Survaliancecplx formation of misfoled protein_Yos9p_Hrd3p_Hrd1p_Usa1p_Der1p (PAS_chr2-2_0475_ERADL_sec_Ubc6p_Ubc7p_Yos9p_Hrd1p_Hrd3p_Der1p_Usa1p_complex)
   PAS_chr2-2_0475_misf_G4 -> PAS_chr2-2_0475_misf_G5  (endoplasmic reticulum)

8773. PAS_chr2-2_0475_cycle_accumulation
   PAS_chr2-2_0475_misf -> PAS_chr2-2_0475_misf2  (endoplasmic reticulum)

8774. PAS chr2-2 0475 cycle accumulation sec acc kar2p complex (PAS_chr2-2_0475_cycle_accumulation_sec_acc_Kar2p_complex)
   150 ATP + 150 H2O + PAS_chr2-2_0475_misf2 -> 150 ADP + 150 Phosphate + 150 H+ + PAS_chr2-2_0475_misfolding_acc  (endoplasmic reticulum)

8775. PAS chr2-2 0475 ERAD sec Dsk2p Rad23p Uba1p complex (PAS_chr2-2_0475_ERAD7C_sec_Dsk2p_Rad23p_Uba1p_complex)
   PAS_chr2-2_0475_misf_G6 -> PAS_chr2-2_0475_misfolding  (cytoplasm)

8776. PAS_chr2-2_0475_degradation_misfolding_c
   PAS_chr2-2_0475_misfolding -> PAS_chr2-2_0475_subunit  (cytoplasm)

8777. r_PAS_chr2-2_0475_subunit_degradation
   804 H2O + 804 ATP + PAS_chr2-2_0475_subunit -> 804 H+ + 804 Phosphate + 24 L-Glutamine + 48 L-Glutamate + 804 ADP + 13 L-Methionine + 49 L-Serine + 28 L-Alanine + 36 L-Aspartate + 26 Glycine + 32 L-Asparagine + 41 L-Arginine + 3 L-Tryptophan + 22 L-Phenylalanine + 25 L-Lysine + 24 L-Tyrosine + 38 L-Threonine + 3 L-Cysteine + 72 L-Leucine + 15 L-Histidine + 47 L-Valine + 31 L-Proline + 43 L-Isoleucine  (cytoplasm)

8778. PAS_chr2-2_0475_s_COPII_normal_ERGL1A_sec_Sec12p_Sar1p_Sec23p_Sec24p_Erv29p_Bet1p_Bos1p_complex Pre budding complex forming for soluble proteins (PAS_chr2-2_0475_COPII_normal_ERGL1A_sec_Sec12p_Sar1p_Sec23p_Sec24p_Erv29p_Bet1p_Bos1p_complex)
   H2O + GTP + PAS_chr2-2_0475 -> Phosphate + H+ + GDP + PAS_chr2-2_0475_COP_coated  (endoplasmic reticulum)

8779. PAS_chr2-2_0475_s_COPII_normal_ERGL1A_sec_Sec12p_Sar1p_Shl23p_Lst1p_Erv29p_Bet1p_Bos1p_complex Pre budding complex forming for soluble proteins (PAS_chr2-2_0475_COPII_normal_ERGL1A_sec_Sec12p_Sar1p_Shl23p_Lst1p_Erv29p_Bet1p_Bos1p_complex)
   H2O + GTP + PAS_chr2-2_0475 -> Phosphate + H+ + GDP + PAS_chr2-2_0475_COP_coated  (endoplasmic reticulum)

8780. PAS_chr2-2_0475 Mature (PAS_chr2-2_0475_Mature)
   PAS_chr2-2_0475 -> PAS_chr2-2_0475_mature  (Golgi)

8781. PAS_chr2-2_0475_mature_GLER3_final demand (PAS_chr2-2_0475_GLER3_Final_demand)
   PAS_chr2-2_0475_mature -> PAS_chr2-2_0475_folding  (endoplasmic reticulum)

8782. PAS_chr3_0197_degradation_misfolding_c
   PAS_chr3_0197_misfolding -> PAS_chr3_0197_subunit  (cytoplasm)

8783. r_PAS_chr3_0197_subunit_degradation
   406 H2O + 406 ATP + PAS_chr3_0197_subunit -> 406 H+ + 406 Phosphate + 12 L-Glutamine + 23 L-Glutamate + 406 ADP + 6 L-Methionine + 27 L-Serine + 22 L-Alanine + 15 L-Aspartate + 24 Glycine + 18 L-Asparagine + 12 L-Arginine + 20 L-Phenylalanine + 21 L-Lysine + 6 L-Tyrosine + 19 L-Threonine + 41 L-Leucine + 3 L-Histidine + 14 L-Valine + 13 L-Proline + 18 L-Isoleucine  (cytoplasm)

8784. PAS chr3 0197 M8 GLNG Golgi N linked glycosylation I sec Och1p complex (PAS_chr3_0197_GLNG_Golgi_N_linked_glycosylation_I_sec_Och1p_complex)
   GDP-D-mannose + PAS_chr3_0197_M8 -> GDP + PAS_chr3_0197_M8_GNG_G1  (Golgi)

8785. PAS chr3 0197 M8 GLNG Golgi N linked glycosylation II sec MPOLI complex (PAS_chr3_0197_GLNG_Golgi_N_linked_glycosylation_II_sec_MPOLI_complex)
   1.8 GDP-D-mannose + PAS_chr3_0197_M8_GNG_G1 -> 1.8 GDP + PAS_chr3_0197_M8_GNG_G2  (Golgi)

8786. PAS chr3 0197 M8 GLNG Golgi N linked glycosylation III sec MPoLII complex (PAS_chr3_0197_GLNG_Golgi_N_linked_glycosylation_III_sec_MPoLII_complex)
   6 GDP-D-mannose + PAS_chr3_0197_M8_GNG_G2 -> 6 GDP + PAS_chr3_0197_M8_GNG_G3  (Golgi)

8787. PAS chr3 0197 M8 GLNG Golgi N linked glycosylation II sec Mnn2pA complex (PAS_chr3_0197_GLNG_Golgi_N_linked_glycosylation_II_sec_Mnn2pA_complex)
   0.2 GDP-D-mannose + PAS_chr3_0197_M8_GNG_G3 -> 0.2 GDP + PAS_chr3_0197_M8_GNG_G4  (Golgi)